BR_RA (itsamit/BovineGut): superpathway of chorismate metabolism
Organism: an organism or community that the file does not name
4 reactions and 2 genes.
The model file names no subsystems; reactions are grouped by the subsystem or pathway that their identifiers have in BiGG, VMH, KEGG or MetaCyc, so a group may be only a fragment of its pathway.

1. GTP 7,8-8,9-dihydrolase (rxn00299_c0br), EC 3.5.4.16
   H2O + GTP => Formate + H+ + 7,8-Dihydroneopterin 3'-triphosphate  (c0br)
   Genes: fig|6666666.1104739.peg.865

2. 1,4-dihydroxy-2-naphthoate octaprenyltransferase (rxn08333_c0br), EC 2.5.1.74
   Farnesylfarnesylgeraniol + 1-4-Dihydroxy-2-naphthoate => PPi + 2-Demethylmenaquinol 8 + CO2  (c0br)
   Genes: unknown gene

3. GTP 7,8-8,9-dihydrolase (rxn00299_c0ra), EC 3.5.4.16
   H2O + GTP => Formate + H+ + 7,8-Dihydroneopterin 3'-triphosphate  (c0ra)
   Genes: fig|6666666.1104744.peg.228

4. 1,4-dihydroxy-2-naphthoate octaprenyltransferase (rxn08333_c0ra), EC 2.5.1.74
   1-4-Dihydroxy-2-naphthoate + Farnesylfarnesylgeraniol => CO2 + 2-Demethylmenaquinol 8 + PPi  (c0ra)
   Genes: unknown gene